One subsystem of Path2Models BMID000000141120, a genome-scale metabolic model of Roseobacter litoralis (strain ATCC 49566 / DSM 6996 / JCM 21268 / NBRC 15278 / OCh 149): 51 reactions and 122 genes.
The model assigns no subsystems; reactions are grouped by the KEGG pathway of their KEGG reaction, so a group may be only a fragment of its pathway. Arrows are two-way because the pipeline did not curate directions.

- H2O + ectoine zwitterion <=> N(4)-acetyl-L-2,4-diaminobutyric acid zwitterion in the intracellular. Ectoine hydro-lyase (EC 4.2.1.108), encoded by RLO149_c027890 or MetaCyc_GJEH_2773_MONOMER.
- H(+) + CoA + N(4)-acetyl-L-2,4-diaminobutyric acid zwitterion <=> acetyl-CoA(4-) + L-2,4-diazaniumylbutyrate in the intracellular. L-2,4-diaminobutyrate acetyltransferase (EC 2.3.1.178), no gene assigned.
- H2O + N-alpha-Acetyl-L-2,4-diaminobutyrate <=> acetate + L-2,4-diazaniumylbutyrate in the intracellular. N2-acetyl-L-2,4-diaminobutanoate amidohydrolase (EC 3.5.1.-), encoded by RLO149_c026720.
- 2-oxoglutarate + L-2,4-diazaniumylbutyrate <=> L-aspartate 4-semialdehyde + L-glutamate in the intracellular. L-2,4-diaminobutyrate:2-oxoglutarate 4-aminotransferase (EC 2.6.1.-, 2.6.1.76), encoded by MetaCyc_GJEH_3020_MONOMER.
- H(+) + 4-phosphonato-L-aspartic acid(2-) + NADPH <=> L-aspartate 4-semialdehyde + NADP(+) + phosphate in the intracellular. L-Aspartate-4-semialdehyde:NADP+ oxidoreductase (phosphorylating) (EC 1.2.1.11), encoded by RLO149_c042800 or MetaCyc_GJEH_821_MONOMER or MetaCyc_GJEH_4250_MONOMER.
- H(+) + NADH(2-) + L-aspartate 4-semialdehyde <=> L-homoserine zwitterion + NAD(+) in the intracellular. L-Homoserine:NAD+ oxidoreductase (EC 1.1.1.3), encoded by RLO149_c020150.
- H(+) + L-aspartate 4-semialdehyde + NADPH <=> L-homoserine zwitterion + NADP(+) in the intracellular. L-homoserine:NADP+ oxidoreductase (EC 1.1.1.3), encoded by RLO149_c020150 or MetaCyc_GJEH_2001_MONOMER.
- H(+) + O-phosphonato-L-homoserine(2-) + ADP <=> ATP + L-homoserine zwitterion in the intracellular. ATP:L-homoserine O-phosphotransferase (EC 2.7.1.39), no gene assigned.
- H2O + betaine aldehyde + NADP(+) <=> 2 H(+) + betaine + NADPH in the intracellular. p-Cumic alcohol:NADP+ oxidoreductase (EC 1.2.1.8), encoded by RLO149_c011680.
- H2O + betaine aldehyde + NAD(+) <=> 2 H(+) + NADH(2-) + betaine in the intracellular. p-cumic alcohol:NAD+ oxidoreductase (EC 1.2.1.3, 1.2.1.8), encoded by RLO149_c011680 or MetaCyc_GJEH_1160_MONOMER.
- homocysteine zwitterion + betaine <=> N,N-dimethylglycine zwitterion + L-methionine zwitterion in the intracellular. Trimethylaminoacetate:L-homosysteine S-methyltransferase (EC 2.1.1.5), encoded by RLO149_c004940 or RLO149_c008010 or RLO149_c008020 or RLO149_c013770 or RLO149_c022580.
- H2O + Electron-transferring flavoprotein + N,N-dimethylglycine zwitterion <=> a reduced electron-transfer flavoprotein + sarcosine + formaldehyde in the intracellular. N,N-dimethylglycine:electron-transfer flavoprotein oxidoreductase (demethylating) (EC 1.5.8.4), encoded by RLO149_c023240 or RLO149_c027920 or RLO149_c034400 or RLO149_c039110 or RLO149_p940550.
- H2O + Electron-transferring flavoprotein + sarcosine <=> a reduced electron-transfer flavoprotein + glycine + formaldehyde in the intracellular. sarcosine:electron-transfer flavoprotein oxidoreductase (demethylating) (EC 1.5.8.3), encoded by RLO149_c006600 or RLO149_c006610 or RLO149_c006620 or RLO149_c006630 or RLO149_c029280 or RLO149_c029290 or RLO149_c029300 or RLO149_c029310 or RLO149_c030100 or RLO149_c030110 or RLO149_c030120 or RLO149_c030130.
- H2O + sarcosine + dioxygen <=> hydrogen peroxide + glycine + formaldehyde in the intracellular. sarcosine:oxygen oxidoreductase (demethylating) (EC 1.5.3.1), encoded by RLO149_c006600 or RLO149_c006610 or RLO149_c006620 or RLO149_c006630 or RLO149_c029280 or RLO149_c029290 or RLO149_c029300 or RLO149_c029310 or RLO149_c030100 or RLO149_c030110 or RLO149_c030120 or RLO149_c030130 or MetaCyc_GJEH_2912_MONOMER or MetaCyc_GJEH_660_MONOMER or MetaCyc_GJEH_661_MONOMER or MetaCyc_GJEH_662_MONOMER or MetaCyc_GJEH_663_MONOMER or MetaCyc_GJEH_2913_MONOMER or MetaCyc_GJEH_2914_MONOMER or MetaCyc_GJEH_2915_MONOMER or MetaCyc_GJEH_2994_MONOMER or MetaCyc_GJEH_2995_MONOMER or MetaCyc_GJEH_2996_MONOMER or MetaCyc_GJEH_2997_MONOMER.
- L-serine + glyoxylate <=> glycine + 3-hydroxypyruvate in the intracellular. L-Serine:glyoxylate aminotransferase (EC 2.6.1.45), encoded by RLO149_c015440 or RLO149_c029700 or RLO149_c004470 or RLO149_c036790 or MetaCyc_GJEH_1532_MONOMER.
- glycine + acetaldehyde <=> L-allothreonine zwitterion in the intracellular. L-Allothreonine acetaldehyde-lyase (EC 4.1.2.48, 4.1.2.49, 4.1.2.5), encoded by RLO149_c027270 or RLO149_c028040.
- (6R)-5,10-methylenetetrahydrofolate + H2O + glycine <=> L-serine + (6S)-5,6,7,8-tetrahydrofolate in the intracellular. 5,10-Methylenetetrahydrofolate:glycine hydroxymethyltransferase (EC 2.1.2.1), encoded by RLO149_c004470 or RLO149_c036790 or RLO149_c005760 or RLO149_c005880 or RLO149_c022350 or RLO149_c035590 or MetaCyc_GJEH_447_MONOMER or MetaCyc_GJEH_3656_MONOMER.
- pyruvate + L-serine <=> L-alanine zwitterion + 3-hydroxypyruvate in the intracellular. L-Serine:pyruvate aminotransferase (EC 2.6.1.51), encoded by RLO149_c015440 or RLO149_c029700.
- H(+) + NADH(2-) + 3-hydroxypyruvate <=> D-glycerate + NAD(+) in the intracellular. D-Glycerate:NAD+ 2-oxidoreductase (EC 1.1.1.26, 1.1.1.29, 1.1.1.79, 1.1.1.81), encoded by RLO149_c011250 or RLO149_c035760 or MetaCyc_GJEH_833_MONOMER.
- H(+) + 3-hydroxypyruvate + NADPH <=> D-glycerate + NADP(+) in the intracellular. D-Glycerate:NADP+ 2-oxidoreductase (EC 1.1.1.79, 1.1.1.81, 1.1.1.92), encoded by RLO149_c011250 or RLO149_c035760 or MetaCyc_GJEH_3556_MONOMER or MetaCyc_GJEH_1117_MONOMER.
- H(+) + 2-phospho-D-glycerate + ADP <=> D-glycerate + ATP in the intracellular. ATP:(R)-glycerate 2-phosphotransferase (EC 2.7.1.165, 2.7.1.31), encoded by MetaCyc_GJEH_1117_MONOMER.
- H(+) + betaine aldehyde + NADPH <=> NADP(+) + choline in the intracellular. R08558 (EC 1.1.1.-, 1.1.1.1), encoded by RLO149_c011700.
- choline + an oxidized electron acceptor <=> AH2 + betaine aldehyde in the intracellular. choline:acceptor 1-oxidoreductase (EC 1.1.99.1), encoded by RLO149_c011700 or MetaCyc_GJEH_1162_MONOMER.
- H(+) + NADH(2-) + betaine aldehyde <=> NAD(+) + choline in the intracellular. R08557 (EC 1.1.1.-, 1.1.1.1, 1.1.99.1), encoded by RLO149_c011700.
- H(+) + NADH(2-) + 3-phospho-hydroxypyruvate <=> 3-phospho-D-glycerate + NAD(+) in the intracellular. 3-Phospho-D-glycerate:NAD+ 2-oxidoreductase (EC 1.1.1.95), encoded by RLO149_c008330 or RLO149_c044490 or MetaCyc_GJEH_4417_MONOMER.
- 3-phospho-D-glycerate <=> 2-phospho-D-glycerate in the intracellular. 2-Phospho-D-glycerate 2,3-phosphomutase (EC 5.4.2.1, 5.4.2.4), encoded by RLO149_c002880 or RLO149_c016060 or RLO149_c042510 or MetaCyc_GJEH_265_MONOMER or MetaCyc_GJEH_288_MONOMER or MetaCyc_GJEH_809_MONOMER or MetaCyc_GJEH_1594_MONOMER or MetaCyc_GJEH_1654_MONOMER or MetaCyc_GJEH_2630_MONOMER or MetaCyc_GJEH_3564_MONOMER or MetaCyc_GJEH_3817_MONOMER or MetaCyc_GJEH_4221_MONOMER.
- 2 H(+) + NADH(2-) + L-2-amino-3-oxobutanoate <=> L-threonine zwitterion + NAD(+) in the intracellular. L-threonine:NAD+ oxidoreductase (EC 1.1.1.103), encoded by RLO149_c044500 or MetaCyc_GJEH_4418_MONOMER.
- H(+) + NADH(2-) + lipoylprotein <=> dihydrolipoylprotein + NAD(+) in the intracellular. dihydrolipoylprotein:NAD+ oxidoreductase (EC 1.8.1.4), encoded by RLO149_c007920 or RLO149_c014350 or RLO149_c031040.
- NH4(+) + dihydrolipoylprotein + (6R)-5,10-methylenetetrahydrofolate <=> (6S)-5,6,7,8-tetrahydrofolate + S(8)-aminomethyldihydrolipoylprotein in the intracellular. S-aminomethyldihydrolipoylprotein:(6S)-tetrahydrofolate aminomethyltransferase (ammonia-forming) (EC 2.1.2.10), encoded by RLO149_c005760 or RLO149_c005880 or RLO149_c022350 or RLO149_c035590 or RLO149_c004470 or RLO149_c036790.
- CO(2) + S(8)-aminomethyldihydrolipoylprotein <=> glycine + lipoylprotein in the intracellular. glycine:lipoylprotein oxidoreductase (decarboxylating and acceptor-aminomethylating) (EC 1.4.4.2), encoded by RLO149_c035570.
- glycine + acetaldehyde <=> L-threonine zwitterion in the intracellular. L-threonine acetaldehyde-lyase (glycine-forming) (EC 4.1.2.48, 4.1.2.5), encoded by RLO149_c027270 or RLO149_c028040 or MetaCyc_GJEH_2711_MONOMER or MetaCyc_GJEH_2788_MONOMER.
- NH4(+) + 2-oxobutanoate <=> L-threonine zwitterion in the intracellular. L-threonine ammonia-lyase (2-oxobutanoate-forming) (EC 4.3.1.19), encoded by RLO149_c005020 or RLO149_c015450 or RLO149_c032420 or RLO149_c041840 or MetaCyc_GJEH_502_MONOMER or MetaCyc_GJEH_4154_MONOMER.
- O-phosphonato-L-homoserine(2-) + H2O <=> L-threonine zwitterion + phosphate in the intracellular. O-phospho-L-homoserine phosphate-lyase (adding water;L-threonine-forming) (EC 4.2.3.1, 4.2.99.2), encoded by RLO149_c012780 or MetaCyc_GJEH_1269_MONOMER.
- H(+) + CoA + L-2-amino-3-oxobutanoate <=> acetyl-CoA(4-) + glycine in the intracellular. Acetyl-CoA:glycine C-acetyltransferase (EC 2.3.1.29, 2.3.1.37), encoded by RLO149_c044510 or MetaCyc_GJEH_4419_MONOMER.
- H(+) + glycine + succinyl-CoA(5-) <=> CoA + CO(2) + 5-aminolevulinate in the intracellular. succinyl-CoA:glycine C-succinyltransferase (decarboxylating) (EC 2.3.1.37), encoded by RLO149_c006660 or RLO149_c016130 or RLO149_c031270 or RLO149_p940830.
- 2-oxoglutarate + glycine <=> glyoxylate + L-glutamate in the intracellular. Glycine:2-oxoglutarate aminotransferase (EC 2.6.1.4, 2.6.1.44), encoded by RLO149_c015440 or RLO149_c029700.
- 2-oxoglutarate + O-phospho-L-serine <=> 3-phospho-hydroxypyruvate + L-glutamate in the intracellular. 3-Phosphoserine:2-oxoglutarate aminotransferase (EC 2.6.1.52), encoded by RLO149_c044480 or MetaCyc_GJEH_4416_MONOMER.
- H2O + 2 ferricytochrome c + glycine <=> 2 H(+) + NH4(+) + 2 ferrocytochrome c + glyoxylate in the intracellular. Glycine:ferricytochrome-c oxidoreductase (deaminating) (EC 1.4.2.1), encoded by RLO149_c015440 or RLO149_c029700.
- H2O + glycine + dioxygen <=> NH4(+) + hydrogen peroxide + glyoxylate in the intracellular. glycine:oxygen oxidoreductase (deaminating) (EC 1.4.3.19, 1.4.3.3), encoded by RLO149_c015440 or RLO149_c029700.
- NH4(+) + pyruvate <=> L-serine in the intracellular. L-serine ammonia-lyase (EC 4.2.1.13, 4.3.1.15, 4.3.1.17, 4.3.1.19), encoded by RLO149_c010130 or RLO149_c005020 or RLO149_c015450 or RLO149_c032420 or RLO149_c041840 or MetaCyc_GJEH_1007_MONOMER.
- H2O + O-phospho-L-serine <=> L-serine + phosphate in the intracellular. O-phospho-L-serine phosphohydrolase (EC 3.1.3.2, 3.1.3.26, 3.1.3.3, 3.1.3.8), encoded by RLO149_c043970 or MetaCyc_GJEH_4366_MONOMER.
- H(+) + CMP + 3-sn-phosphatidyl-L-serine <=> a CDP-diacylglycerol + L-serine in the intracellular. CDP-diacylglycerol:L-serine 3-phosphatidyltransferase (EC 2.7.8.8), encoded by RLO149_c008650.
- H2O + D-glyceraldehyde 3-phosphate + L-tryptophan zwitterion <=> L-serine + (1S,2R)-1-C-(indol-3-yl)glycerol 3-phosphate(2-) in the intracellular. L-serine hydro-lyase [adding 1-C-(indol-3-yl)glycerol 3-phosphate; L-tryptophan and glyceraldehyde-3-phosphate-forming] (EC 4.2.1.20), encoded by RLO149_c005260 or RLO149_c005360 or MetaCyc_GJEH_526_MONOMER or MetaCyc_GJEH_536_MONOMER.
- H2O + L-cystathionine dizwitterion <=> homocysteine zwitterion + L-serine in the intracellular. L-serine hydro-lyase (adding homocysteine; L-cystathionine-forming) (EC 4.2.1.22), encoded by MetaCyc_GJEH_2210_MONOMER.
- L-serine <=> D-serine zwitterion in the intracellular. serine racemase (EC 5.1.1.10, 5.1.1.18), encoded by MetaCyc_GJEH_1533_MONOMER.
- NH4(+) + pyruvate <=> D-serine zwitterion in the intracellular. D-serine ammonia-lyase (EC 4.3.1.18), encoded by MetaCyc_GJEH_1533_MONOMER.
- NH4(+) + hydrogen peroxide + methylglyoxal <=> ammonioacetone + H2O + dioxygen in the intracellular. aminoacetone:oxygen oxidoreductase(deaminating) (EC 1.4.3.21, 1.4.3.4), encoded by RLO149_c016630 or RLO149_c040730.
- H2O + L-cystathionine dizwitterion <=> NH4(+) + 2-oxobutanoate + L-cysteine zwitterion in the intracellular. L-cystathionine cysteine-lyase (deaminating; 2-oxobutanoate-forming) (EC 4.4.1.1), encoded by MetaCyc_GJEH_2210_MONOMER.
- H2O + creatine zwitterion <=> urea + sarcosine in the intracellular. Creatine amidinohydrolase (EC 3.5.3.3), encoded by RLO149_c001400 or MetaCyc_GJEH_140_MONOMER.
- ATP + L-aspartate(1-) <=> 4-phosphonato-L-aspartic acid(2-) + ADP in the intracellular. ATP:L-aspartate 4-phosphotransferase (EC 2.7.2.4), encoded by RLO149_c012940 or MetaCyc_GJEH_1285_MONOMER.
- H2O + ectoine zwitterion <=> N-alpha-Acetyl-L-2,4-diaminobutyrate in the intracellular. R09800 (EC 4.2.1.108), encoded by RLO149_c026710.

Genes: RLO149_c002880, RLO149_c016060, RLO149_c042510, MetaCyc_GJEH_265_MONOMER, MetaCyc_GJEH_288_MONOMER, MetaCyc_GJEH_809_MONOMER, MetaCyc_GJEH_1594_MONOMER, MetaCyc_GJEH_1654_MONOMER, MetaCyc_GJEH_2630_MONOMER, MetaCyc_GJEH_3564_MONOMER, MetaCyc_GJEH_3817_MONOMER, MetaCyc_GJEH_4221_MONOMER, RLO149_c027890, MetaCyc_GJEH_2773_MONOMER, RLO149_c011700, MetaCyc_GJEH_1162_MONOMER, RLO149_c011680, MetaCyc_GJEH_1160_MONOMER, RLO149_c015440, RLO149_c029700, RLO149_c004470, RLO149_c036790, MetaCyc_GJEH_1532_MONOMER, RLO149_c008330, RLO149_c044490, MetaCyc_GJEH_4417_MONOMER, RLO149_c023240, RLO149_c027920, RLO149_c034400, RLO149_c039110, RLO149_p940550, RLO149_c027270, RLO149_c028040, RLO149_c012940, MetaCyc_GJEH_1285_MONOMER, RLO149_c044480, MetaCyc_GJEH_4416_MONOMER, RLO149_c006600, RLO149_c006610, RLO149_c006620, RLO149_c006630, RLO149_c029280, RLO149_c029290, RLO149_c029300, RLO149_c029310, RLO149_c030100, RLO149_c030110, RLO149_c030120, RLO149_c030130, MetaCyc_GJEH_2912_MONOMER, MetaCyc_GJEH_660_MONOMER, MetaCyc_GJEH_661_MONOMER, MetaCyc_GJEH_662_MONOMER, MetaCyc_GJEH_663_MONOMER, MetaCyc_GJEH_2913_MONOMER, MetaCyc_GJEH_2914_MONOMER, MetaCyc_GJEH_2915_MONOMER, MetaCyc_GJEH_2994_MONOMER, MetaCyc_GJEH_2995_MONOMER, MetaCyc_GJEH_2996_MONOMER, MetaCyc_GJEH_2997_MONOMER, RLO149_c043970, MetaCyc_GJEH_4366_MONOMER, RLO149_c005760, RLO149_c005880, RLO149_c022350, RLO149_c035590, MetaCyc_GJEH_447_MONOMER, MetaCyc_GJEH_3656_MONOMER, RLO149_c005020, RLO149_c015450, RLO149_c032420, RLO149_c041840, MetaCyc_GJEH_502_MONOMER, MetaCyc_GJEH_4154_MONOMER, MetaCyc_GJEH_2711_MONOMER, MetaCyc_GJEH_2788_MONOMER, RLO149_c012780, MetaCyc_GJEH_1269_MONOMER, RLO149_c044500, MetaCyc_GJEH_4418_MONOMER, RLO149_c044510, MetaCyc_GJEH_4419_MONOMER, RLO149_c042800, MetaCyc_GJEH_821_MONOMER, MetaCyc_GJEH_4250_MONOMER, RLO149_c010130, MetaCyc_GJEH_1007_MONOMER, RLO149_c035570, RLO149_c006660, RLO149_c016130, RLO149_c031270, RLO149_p940830, RLO149_c020150, MetaCyc_GJEH_2001_MONOMER, RLO149_c016630, RLO149_c040730, RLO149_c011250, RLO149_c035760, MetaCyc_GJEH_833_MONOMER, MetaCyc_GJEH_3556_MONOMER, MetaCyc_GJEH_1117_MONOMER, RLO149_c007920, RLO149_c014350, RLO149_c031040, RLO149_c001400, MetaCyc_GJEH_140_MONOMER, RLO149_c008650, RLO149_c005260, RLO149_c005360, MetaCyc_GJEH_526_MONOMER, MetaCyc_GJEH_536_MONOMER, RLO149_c026710, RLO149_c026720, RLO149_c004940, RLO149_c008010, RLO149_c008020, RLO149_c013770, RLO149_c022580, MetaCyc_GJEH_3020_MONOMER, MetaCyc_GJEH_2210_MONOMER, MetaCyc_GJEH_1533_MONOMER

Subsystem: Glycine, serine and threonine metabolism